Path2Models BMID000000140402: Tropane, piperidine and pyridine alkaloid biosynthesis
Organism: Clostridium sticklandii (strain ATCC 12662 / DSM 519 / JCM 1433 / NCIB 10654)
5 reactions and 9 genes.
The model assigns no subsystems; reactions are grouped by the KEGG pathway of their KEGG reaction, so a group may be only a fragment of its pathway. Arrows are two-way because the pipeline did not curate directions.

1. L-Phenylalanine:2-oxoglutarate aminotransferase, EC 2.6.1.1, 2.6.1.24, 2.6.1.42, 2.6.1.5, 2.6.1.57, 2.6.1.58, 2.6.1.60, 2.6.1.7, 2.6.1.9
   2-oxoglutarate + L-phenylalanine <-> keto-phenylpyruvate + L-glutamate  (intracellular)
   Genes: CLOST_0522 or CLOST_0430 or CLOST_0954 or CLOST_1222 or CLOST_1239 or MetaCyc_GJE9_443_MONOMER or MetaCyc_GJE9_997_MONOMER or MetaCyc_GJE9_1287_MONOMER

2. L-phenylalanine:pyruvate aminotransferase, EC 2.6.1.58
   pyruvate + L-phenylalanine <-> keto-phenylpyruvate + L-alanine zwitterion  (intracellular)
   Genes: CLOST_0430 or CLOST_0522 or CLOST_0954 or CLOST_1222 or CLOST_1239

3. L-lysine carboxy-lyase (cadaverine-forming), EC 4.1.1.18
   H(+) + L-lysinium(1+) <-> CO(2) + cadaverine  (intracellular)
   Genes: MetaCyc_GJE9_867_MONOMER

4. L-Lysine:NAD+ 6-oxidoreductase (deaminating), EC 1.4.1.18
   H2O + L-lysinium(1+) + NAD(+) <-> H(+) + NADH(2-) + NH4(+) + allysine zwitterion  (intracellular)

5. (S)-2-Amino-6-oxohexanoate hydro-lyase (spontaneous), EC 1.4.1.18
   H(+) + H2O + L-1-piperideine-6-carboxylate <-> allysine zwitterion  (intracellular)